# Butanoate metabolism - Vibrio cholerae O1 LMA3984-4
KEGG pathway vcl00650
Organism: Vibrio cholerae O1 LMA3984-4 (Prokaryotes > Bacteria > other Gammaproteobacteria > Vibrio)
The steps and any description are KEGG's general ones. This genome's genes are matched to them by orthology.
Class: Metabolism > Carbohydrate metabolism

## Reactions
  Acetyl-CoA <=> Acetoacetyl-CoA. 2 Acetyl-CoA <=> CoA + Acetoacetyl-CoA (R00238, EC 2.3.1.9). Catalysed by acetyl-CoA C-acetyltransferase: VCLMA_B0477.
  Succinate semialdehyde => Succinate. Succinate semialdehyde + NAD+ + H2O <=> Succinate + NADH + H+ (R00713, EC 1.2.1.16). Catalysed by succinate-semialdehyde dehydrogenase / glutarate-semialdehyde dehydrogenase: VCLMA_A1527.
  Succinate semialdehyde => Succinate. Succinate semialdehyde + NADP+ + H2O <=> Succinate + NADPH + H+ (R00714, EC 1.2.1.16, 1.2.1.79). Catalysed by succinate-semialdehyde dehydrogenase / glutarate-semialdehyde dehydrogenase: VCLMA_A1527.
  Acetoacetate => Acetoacetyl-CoA. ATP + Acetoacetate + CoA <=> AMP + Diphosphate + Acetoacetyl-CoA (R01357, EC 6.2.1.16). Catalysed by acetoacetyl-CoA synthetase: VCLMA_B0605.
  Succinate <=> Fumarate. Quinone + Succinate <=> Hydroquinone + Fumarate (R02164, EC 1.3.5.1). Catalysed by succinate dehydrogenase flavoprotein subunit: VCLMA_A1825; succinate dehydrogenase iron-sulfur subunit: VCLMA_A1824; succinate dehydrogenase cytochrome b subunit: VCLMA_A1827; succinate dehydrogenase membrane anchor subunit: VCLMA_A1826; succinate dehydrogenase flavoprotein subunit: VCLMA_A2347; succinate dehydrogenase iron-sulfur subunit: VCLMA_A2348; succinate dehydrogenase subunit C: VCLMA_A2349; succinate dehydrogenase subunit D: VCLMA_A2350.
  Pyruvate => (S)-2-Acetolactate. (S)-2-Acetolactate + CO2 <=> 2 Pyruvate (R00226, EC 2.2.1.6). Catalysed by acetolactate synthase I/II/III large subunit: ilvG (VCLMA_A0029), VCLMA_A1381, VCLMA_A2185; acetolactate synthase I/III small subunit: VCLMA_A2184; acetolactate synthase II small subunit: ilvM (VCLMA_A0028).
  (S)-2-Acetolactate => (R)-Acetoin. (S)-2-Acetolactate <=> (R)-Acetoin + CO2 (R02948, EC 4.1.1.5). Catalysed by acetolactate decarboxylase: VCLMA_A1380.
  Diacetyl => (S)-Acetoin. Diacetyl + NADH + H+ <=> (S)-Acetoin + NAD+ (R09078, EC 1.1.1.304). Catalysed by meso-butanediol dehydrogenase / (S,S)-butanediol dehydrogenase / diacetyl reductase: VCLMA_A1382.
  (S)-Acetoin <=> (S,S)-Butane-2,3-diol. (S,S)-Butane-2,3-diol + NAD+ <=> (S)-Acetoin + NADH + H+ (R03707, EC 1.1.1.76). Catalysed by meso-butanediol dehydrogenase / (S,S)-butanediol dehydrogenase / diacetyl reductase: VCLMA_A1382.
  Pyruvate => Acetyl-CoA. 2 Reduced ferredoxin + Acetyl-CoA + CO2 + 2 H+ <=> 2 Oxidized ferredoxin + Pyruvate + CoA (R01196, EC 1.2.7.1). Catalysed by pyruvate-ferredoxin/flavodoxin oxidoreductase: VCLMA_B0327.
  Butanal => Butanoyl-CoA. Butanal + CoA + NAD+ <=> Butanoyl-CoA + NADH + H+ (R01172, EC 1.2.1.10). Catalysed by acetaldehyde dehydrogenase / alcohol dehydrogenase: VCLMA_A1771.
  Crotonoyl-CoA => Butanoyl-CoA. Butanoyl-CoA + NAD+ <=> Crotonoyl-CoA + NADH + H+ (R01171, EC 1.3.1.44). Catalysed by enoyl-[acyl-carrier protein] reductase / trans-2-enoyl-CoA reductase (NAD+): VCLMA_A1521, VCLMA_B0566.
  Crotonoyl-CoA <=> (S)-3-Hydroxybutanoyl-CoA. (S)-3-Hydroxybutanoyl-CoA <=> Crotonoyl-CoA + H2O (R03026, EC 4.2.1.17). Catalysed by 3-hydroxyacyl-CoA dehydrogenase / enoyl-CoA hydratase / 3-hydroxybutyryl-CoA epimerase: VCLMA_A0903; 3-hydroxyacyl-CoA dehydrogenase / enoyl-CoA hydratase / 3-hydroxybutyryl-CoA epimerase / enoyl-CoA isomerase: VCLMA_A2448.
  (S)-3-Hydroxybutanoyl-CoA <=> Acetoacetyl-CoA. (S)-3-Hydroxybutanoyl-CoA + NAD+ <=> Acetoacetyl-CoA + NADH + H+ (R01975, EC 1.1.1.35). Catalysed by 3-hydroxyacyl-CoA dehydrogenase / enoyl-CoA hydratase / 3-hydroxybutyryl-CoA epimerase: VCLMA_A0903; 3-hydroxyacyl-CoA dehydrogenase / enoyl-CoA hydratase / 3-hydroxybutyryl-CoA epimerase / enoyl-CoA isomerase: VCLMA_A2448.
  (S)-3-Hydroxybutanoyl-CoA <=> (R)-3-Hydroxybutanoyl-CoA (R03276, EC 5.1.2.3). Catalysed by 3-hydroxyacyl-CoA dehydrogenase / enoyl-CoA hydratase / 3-hydroxybutyryl-CoA epimerase: VCLMA_A0903; 3-hydroxyacyl-CoA dehydrogenase / enoyl-CoA hydratase / 3-hydroxybutyryl-CoA epimerase / enoyl-CoA isomerase: VCLMA_A2448.
  (R)-3-Hydroxybutanoyl-CoA <=> Acetoacetyl-CoA. (R)-3-Hydroxybutanoyl-CoA + NADP+ <=> Acetoacetyl-CoA + NADPH + H+ (R01977, EC 1.1.1.36). Catalysed by acetoacetyl-CoA reductase: VCLMA_B0478.
  (R)-3-Hydroxybutanoyl-CoA <=> Poly-beta-hydroxybutyrate. n (R)-3-Hydroxybutanoyl-CoA <=> Poly-beta-hydroxybutyrate + n CoA (R04254, EC 2.3.1.304). Catalysed by poly[(R)-3-hydroxyalkanoate] polymerase subunit PhaC: VCLMA_B0475.
  Glutaconyl-1-CoA => Crotonoyl-CoA. Glutaconyl-1-CoA <=> Crotonoyl-CoA + CO2 (R03028, EC 1.3.8.6, 7.2.4.5). Catalysed by carboxybiotin decarboxylase: VCLMA_A0704.
  meso-2,3-Butanediol <=> (R)-Acetoin. meso-2,3-Butanediol + NAD+ <=> (R)-Acetoin + NADH + H+ (R10505, EC 1.1.1.-). Catalysed by meso-butanediol dehydrogenase / (S,S)-butanediol dehydrogenase / diacetyl reductase: VCLMA_A1382.

## Compounds on the reference map, across all species
Pyruvate; Acetyl-CoA; L-Glutamate; 2-Oxoglutarate; Succinate; Succinyl-CoA; Fumarate; Methanol; Butanoyl-CoA; Acetoacetate; Acetone; Succinate semialdehyde; Butanoic acid; Acetoacetyl-CoA; 4-Aminobutanoate; (S)-3-Hydroxy-3-methylglutaryl-CoA; (R)-Malate; Diacetyl; (R)-Acetoin; Crotonoyl-CoA; 4-Hydroxybutanoic acid; (R)-3-Hydroxybutanoate; (S)-3-Hydroxybutanoyl-CoA; Maleic acid; Butanal; (S)-Acetoin; Propan-2-ol; Vinylacetyl-CoA; Glutaconyl-1-CoA; Butanoylphosphate; 2-Hydroxyglutarate; (R,R)-Butane-2,3-diol; (S,S)-Butane-2,3-diol; 2-Hydroxyglutaryl-CoA; (R)-3-Hydroxybutanoyl-CoA; (R)-3-((R)-3-Hydroxybutanoyloxy)butanoate; (S)-2-Acetolactate; 1-Butanol; Poly-beta-hydroxybutyrate; 3-Butynoate; 3-Butyn-1-al; 3-Butyn-1-ol; 4-Hydroxybutyryl-CoA; Methyl acetate; meso-2,3-Butanediol; Propane; Butane

## Related pathways
  Glycolysis / Gluconeogenesis; Citrate cycle (TCA cycle); Alanine, aspartate and glutamate metabolism; Arginine and proline metabolism; Pyruvate metabolism; Vitamin B6 metabolism
